Gut microbiome atlas model msp_0986: Reactions with no subsystem (part 2 of 2)
Organism: Coprococcus catus (metagenomic species pangenome msp_0986)
440 reactions.

221. Propanoyl-CoA:acetyl-CoA C-acyltransferase, EC 2.3.1.16
   CoA + 3alpha,7alpha-Dihydroxy-5beta-24-oxocholestanoyl-CoA => Propionyl-CoA + Chenodeoxyglycocholoyl-CoA  (cytosol)

222. Undecaprenyl-diphospho-N-acetylmuramoyl-(N-acetylglucosamine)-, EC 6.3.1.2
   ATP + NH3 + Undecaprenyl-diphospho-N-acetylmuramoyl--N-acetylglucosamine-L-ala-D-glu-meso-2-6-diaminopimeloyl-D-ala-D-ala => ADP + Phosphate + H+ + Undecaprenyl-diphospho-N-acetylmuramoyl-(N-acetylglucosamine)-L-alanyl-D-glutaminyl-meso-2,6-diaminopimeloyl-D-alanyl-D-alanine  (cytosol)

223. Gal-beta1->3GalNAc-beta1->4Gal-beta1->4Glc-beta1->1'Cer, EC 3.2.1.23
   H2O + GA1 => Galactose + GA2  (cytosol)

224. beta-D-Galactosyl-1,4-beta-D-glucosylceramide, EC 3.2.1.52
   H2O + GA2 => N-Acetyl-D-chondrosamine + LacCer  (cytosol)

225. Acylneuraminyl hydrolase, EC 3.2.1.18
   H2O + GQ1 => Neu5Ac + GT1b  (cytosol)

226. rxn03467, EC 3.2.1.18
   H2O + GT1b => Neu5Ac + GD1b  (cytosol)

227. rxn03548, EC 1.1.1.1
   trans-3-Chloro-2-propene-1-ol => 2 H+ + 3-Chloroallyl aldehyde  (cytosol)

228. rxn03549, EC 1.1.1.1
   cis-3-Chloro-2-propene-1-ol => 2 H+ + 3-Chloroallyl aldehyde  (cytosol)

229. trans-hexaprenyltranstransferase, EC 2.5.1.30
   Isopentenyldiphosphate + all-trans-Hexaprenyl diphosphate => PPi + all-trans-Heptaprenyl diphosphate  (cytosol)

230. (R)-2-Hydroxyacid:NADP+ oxidoreductase, EC 1.1.1.272
   NADP + (S)-3-Sulfolactate <=> NADPH + H+ + 3-Sulfopyruvate  (cytosol)

231. di-trans,poly-cis-decaprenyl-diphosphate:isopentenyl-diphosphate, EC 2.5.1.31
   Isopentenyldiphosphate + all trans Decaprenyl diphosphate => PPi + Bactoprenyl diphosphate  (cytosol)

232. murein polymerizing transglycosylase 2 (three linked units)
   Undecaprenyl-diphospho-N-acetylmuramoyl--N-acetylglucosamine-L-ala-D-glu-meso-2-6-diaminopimeloyl-D-ala-D-ala + two linked disacharide pentapeptide murein units (uncrosslinked, middle of chain) <=> Bactoprenyl diphosphate + three linked disacharide pentapeptide murein units (uncrosslinked, middle of chain)  (cytosol)

233. murein crosslinking transpeptidase 1A:(A2pm->D-ala) (periplasm)
   three linked disacharide pentapeptide murein units (uncrosslinked, middle of chain) <=> 2 D-Alanine + three disacharide linked murein units (pentapeptide crosslinked tetrapeptide (A2pm->D-ala) tetrapeptide corsslinked tetrapeptide (A2pm->D-ala)) (middle of chain)  (cytosol)

234. murein D,D-carboxypeptidase (murein5px4p) (periplasm), EC 3.4.16.4
   H2O + two disacharide linked murein units, pentapeptide crosslinked tetrapeptide (A2pm->D-ala) (middle of chain) <=> D-Alanine + two disacharide linked murein units, tetrapeptide corsslinked tetrapeptide (A2pm->D-ala) (middle of chain)  (cytosol)

235. murein D,D-carboxypeptidase (murein5px4px4p) (periplasm), EC 3.4.16.4
   H2O + three disacharide linked murein units (pentapeptide crosslinked tetrapeptide (A2pm->D-ala) tetrapeptide corsslinked tetrapeptide (A2pm->D-ala)) (middle of chain) <=> D-Alanine + three disacharide linked murein units (tetrapeptide crosslinked tetrapeptide (A2pm->D-ala) & tetrapeptide corsslinked tetrapeptide (A2pm->D-ala)) (middle of chain)  (cytosol)

236. murein D,D-carboxypeptidase (murein5p5p) (periplasm), EC 3.4.16.4
   H2O + two linked disacharide pentapeptide murein units (uncrosslinked, middle of chain) <=> D-Alanine + two linked disacharide pentapeptide and tetrapeptide murein units (uncrosslinked, middle of chain)  (cytosol)

237. murein D,D-carboxypeptidase (murein5p4p) (periplasm), EC 3.4.16.4
   H2O + two linked disacharide pentapeptide and tetrapeptide murein units (uncrosslinked, middle of chain) <=> D-Alanine + two linked disacharide tetrapeptide murein units (uncrosslinked, middle of chain)  (cytosol)

238. murein D,D-carboxypeptidase (murein5p3p) (periplasm), EC 3.4.16.4
   H2O + two linked disacharide pentapeptide and tripeptide murein units (uncrosslinked, middle of chain) <=> D-Alanine + two linked disacharide tetrapeptide and tripeptide murein units (uncrosslinked, middle of chain)  (cytosol)

239. murein L,D-carboxypeptidase (murein4p3p) (periplasm), EC 3.4.17.13
   H2O + two linked disacharide tetrapeptide and tripeptide murein units (uncrosslinked, middle of chain) <=> D-Alanine + two linked disacharide tripeptide murein units (uncrosslinked, middle of chain)  (cytosol)

240. D-alanine-poly(phosphoribitol) ligase, EC 6.1.1.13
   45 ATP + 45 D-Alanine + Prenol-45n teichoic acid => 45 PPi + 45 AMP + Prenol-45n teichoic acid-alanine substituted  (cytosol)

241. Teichoic acid (D-alanine substituted) export, EC 3.6.3.40
   Prenol-45n teichoic acid-alanine substituted + Peptidoglycan polymer (n-1 subunits) => Undecaprenylphosphate + glycerol teichoic acid (n=45), linked, D-ala substituted  (cytosol)

242. murein D,D-endopeptidase (murein5px4p) (periplasm)
   H2O + two disacharide linked murein units, pentapeptide crosslinked tetrapeptide (A2pm->D-ala) (middle of chain) <=> two linked disacharide pentapeptide and tetrapeptide murein units (uncrosslinked, middle of chain)  (cytosol)

243. 5'-ribonucleotide phosphohydrolase, EC 3.1.3.5
   H2O + 5'-Ribonucleotide => Phosphate + H+ + Ribonucleoside  (cytosol)

244. D-tryptophan:oxygen 2,3-oxidoreductase (decyclizing), EC 1.13.11.52
   O2 + D-Tryptophan => N-Formyl-D-kynurenine  (cytosol)

245. FACOAL140(ISO), EC 6.2.1.3
   ATP + CoA + H+ + fa1 => PPi + AMP + fa1coa  (cytosol)

246. FACOAL150(anteiso), EC 6.2.1.3
   ATP + CoA + H+ + fa4 => PPi + AMP + fa4coa  (cytosol)

247. FACOAL150(ISO), EC 6.2.1.3
   ATP + CoA + H+ + fa3 => PPi + AMP + fa3coa  (cytosol)

248. FACOAL160(ISO), EC 6.2.1.3
   ATP + CoA + H+ + fa6 => PPi + AMP + fa6coa  (cytosol)

249. FACOAL170(anteiso), EC 6.2.1.3
   ATP + CoA + H+ + fa12 => PPi + AMP + fa12coa  (cytosol)

250. FACOAL170(ISO), EC 6.2.1.3
   ATP + CoA + H+ + fa11 => PPi + AMP + fa11coa  (cytosol)

251. Chloride:hydrogen-peroxide oxidoreductase, EC 1.11.1.10
   H2O2 + 2 Cl- + 2 RH <=> 2 H2O + 2 RCl  (cytosol)

252. Dinucleotide nucleotidohydrolase, EC 3.6.1.9
   H2O + Dinucleotide => 2 Mononucleotide  (cytosol)

253. Secondary_alcohol:NAD+ oxidoreductase, EC 1.1.1.1
   NADH + H+ + Ketone => NAD + Secondary alcohol  (cytosol)

254. Orthophosphoric-monoester phosphohydrolase (alkaline optimum), EC 3.1.3.1, 3.1.3.2
   H2O + Phosphate monoester => Phosphate + Alcohol + H+  (cytosol)

255. Dethiobiotin:sulfur sulfurtransferase, EC 2.8.1.6
   2 S-Adenosyl-L-methionine + S + Dethiobiotin => 2 L-Methionine + BIOT + 2 5'-Deoxyadenosine  (cytosol)

256. Formate acetyltransferase-glycine, EC 1.97.1.4
   S-Adenosyl-L-methionine + Dihydroflavodoxin + [Formate C-acetyltransferase]-glycine <=> L-Methionine + 5'-Deoxyadenosine + Flavodoxin semiquinone + [Formate C-acetyltransferase]-glycin-2-yl radical  (cytosol)

257. L-methionine:thioredoxin-disulfide S-oxidoreductase, EC 1.8.4.11, 1.8.4.13
   H2O + L-Methionine + trdox <=> trdrd + L-Methionine (S)-S-oxide  (cytosol)

258. cysteine synthase (Thiosulfate), EC 4.2.99.8, 2.5.1.47, 2.5.1.49
   H2S2O3 + O-Acetyl-L-serine + trdrd => Acetate + Sulfite + L-Cysteine + trdox  (cytosol)

259. peptide-L-methionine:thioredoxin-disulfide S-oxidoreductase, EC 1.8.4.11
   H2O + trdox + Peptide-L-methionine <=> trdrd + Peptide-L-methionine (S)-S-oxide  (cytosol)

260. 2'-Deoxyribonucleoside triphosphate:oxydized-thioredoxin, EC 1.17.4.2
   Ribonucleoside triphosphate + trdrd => H2O + 2'-Deoxyribonucleoside triphosphate + trdox  (cytosol)

261. L-Histidinal:NAD+ oxidoreductase, EC 1.1.1.23
   2 NADH + H+ + L-Histidine => H2O + 2 NAD + L-Histidinal  (cytosol)

262. 2-Lysophosphatidylcholine acylhydrolase, EC 3.1.1.5
   2 H2O + Lecithin => 2 Carboxylic acid + 2 H+ + Glycerophosphocholine  (cytosol)

263. (S)-2-Hydroxy-acid:oxygen 2-oxidoreductase, EC 1.1.3.15
   O2 + (S)-2-Hydroxyacid => H2O2 + 2-Oxo acid  (cytosol)

264. rxn05778, EC 1.4.1.1, 1.4.1.2, 1.4.1.3, 1.4.1.4, 1.4.1.5, 1.4.1.7, 1.4.1.8, 1.4.1.9, 1.4.1.10, 1.4.1.12, 1.4.1.15, 1.4.1.19, 1.4.1.20
   NADH + NH3 + 2-Oxo acid => H2O + NAD + alpha-Amino acid  (cytosol)

265. rxn05779, EC 1.4.1.1, 1.4.1.2, 1.4.1.3, 1.4.1.4, 1.4.1.5, 1.4.1.7, 1.4.1.8, 1.4.1.9, 1.4.1.10, 1.4.1.12, 1.4.1.15, 1.4.1.19, 1.4.1.20
   NADPH + NH3 + 2-Oxo acid => H2O + NADP + alpha-Amino acid  (cytosol)

266. 2,3-Dimethylmalate pyruvate-lyase, EC 4.1.3.32
   (2R,3S)-2,3-Dimethylmalate => Pyruvate + Propionate  (cytosol)

267. NADH:ubiquinone oxidoreductase, EC 1.6.5.3
   NADH + H+ + Q => NAD + QH2  (cytosol)

268. 1-Haloalkane halidohydrolase, EC 3.8.1.5
   H2O + 1-Haloalkane <=> H+ + 1-Alcohol + Halide  (cytosol)

269. (S)-2-haloacid halidohydrolase, EC 3.8.1.2, 3.8.1.10
   H2O + (S)-2-Haloacid <=> 2 H+ + Halide + (R)-2-Hydroxyacid  (cytosol)

270. rxn06285, EC 2.1.1.72
   S-Adenosyl-L-methionine + DNA adenine => S-Adenosyl-homocysteine + H+ + DNA 6-methylaminopurine  (cytosol)

271. tRNA-uridine uracilmutase, EC 5.4.99.12
   tRNA uridine => tRNA pseudouridine  (cytosol)

272. alpha-L-fucoside fucohydrolase, EC 3.2.1.51
   H2O + alpha-L-Fucoside => Alcohol + L-Fucose  (cytosol)

273. (3R)-3-Hydroxyacyl-CoA hydro-lyase, EC 4.2.1.17
   (R)-3-Hydroxyacyl-CoA <=> H2O + cis-2,3-Dehydroacyl-CoA  (cytosol)

274. rxn06394, EC 3.2.1.18
   H2O + GM3 => Neu5Ac + LacCer  (cytosol)

275. tRNA-guanine:queuine tRNA-ribosyltransferase, EC 2.4.2.29
   Base Q + tRNA guanine => H+ + Guanine + tRNA queuine  (cytosol)

276. Monoamide of a dicarboxylic acid amidohydrolase, EC 3.5.1.3
   H2O + Monoamide of a dicarboxylic acid => NH3 + Dicarboxylate  (cytosol)

277. UDPglucose:poly(glycerol-phosphate) alpha-D-glucosyltransferase, EC 2.4.1.52
   UDP-glucose + (Glycerophosphate)n <=> UDP + alpha-D-Glucosylpoly(glycerol phosphate)  (cytosol)

278. S-(2-Hydroxyacyl)glutathione hydrolase, EC 3.1.2.6
   H2O + S-(2-Hydroxyacyl)glutathione => GSH + 2-Hydroxy carboxylate  (cytosol)

279. arsenate reductase, EC 1.20.4.1
   2 GSH + 2 H+ + Arsenate <=> H2O + Oxidized glutathione + Arsenite  (cytosol)

280. (5-Glutamyl)-peptide:amino-acid 5-glutamyltransferase, EC 2.3.2.2
   H+ + Amino acid + (5-L-Glutamyl)-peptide <=> Peptide + 5-L-Glutamyl amino acid  (cytosol)

281. (5-Glutamyl)-peptide:amino-acid 5-glutamyltransferase, EC 2.3.2.2
   H+ + Se-Methylselenocysteine + (5-L-Glutamyl)-peptide <=> 5-L-Glutamyl-Se-methylselenocysteine + Peptide  (cytosol)

282. Aminoacyl-tRNA aminoacylhydrolase, EC 3.1.1.29
   H2O + N-Substituted aminoacyl-tRNA => H+ + tRNA + N-Substituted amino acid  (cytosol)

283. biotin-carboxyl-carrier-protein:carbon-dioxide ligase (ADP-forming), EC 6.3.4.14
   ATP + H2CO3 + Holo-[carboxylase] <=> ADP + Phosphate + H+ + Carboxybiotin-carboxyl-carrier protein  (cytosol)

284. Digalactosyl-diacylglycerol galactohydrolase, EC 3.2.1.22
   H2O + DGDG => Galactose + MGDG  (cytosol)

285. Phosphatidylcholine:retinol-(cellular-retinol-binding-protein), EC 2.3.1.135
   Lecithin + Retinol-(cellular-retinol-binding-protein) <=> 3-Lysolecithin + Retinyl-ester-(cellular-retinol-binding-protein)  (cytosol)

286. 2-Acyl-sn-glycero-3-phosphocholine acylhydrolase, EC 3.1.1.5
   H2O + 3-Lysolecithin => Carboxylic acid + H+ + Glycerophosphocholine  (cytosol)

287. rxn06760, EC 3.2.1.18
   H2O + GD1a => Neu5Ac + GM1  (cytosol)

288. D-Galactosyl-N-acetyl-D-galactosaminyl-(N-acetylneuraminyl)-D-, EC 3.2.1.23
   H2O + GM1 => Galactose + GM2  (cytosol)

289. rxn06752, EC 3.2.1.18
   H2O + GM2 => Neu5Ac + GA2  (cytosol)

290. Cyanoglycoside glucohydrolase, EC 3.2.1.21
   H2O + Cyanoglycoside => D-Glucose + Cyanohydrin  (cytosol)

291. rxn06889, EC 1.1.1.1
   cis-3-Chloro-2-propene-1-ol => 2 H+ + cis-3-Chloroallyl aldehyde  (cytosol)

292. Formyl-L-methionyl peptide amidohydrolase, EC 3.5.1.88
   H2O + Formyl-L-methionyl peptide <=> Formate + H+ + Methionyl peptide  (cytosol)

293. rubredoxin:superoxide oxidoreductase, EC 1.15.1.2
   2 H+ + O2- + Reduced rubredoxin <=> H2O2 + Oxidized rubredoxin  (cytosol)

294. rxn07056, EC 3.5.1.1, 3.5.1.2, 3.5.1.3, 3.5.1.4, 3.5.1.5, 3.5.1.6, 3.5.1.12, 3.5.1.19, 3.5.1.20, 3.5.1.29, 3.5.1.30, 3.5.1.35, 3.5.1.38, 3.5.1.42, 3.5.1.43, 3.5.1.44
   H2O + Amide => NH3 + Carboxylic acid  (cytosol)

295. rxn07059, EC 3.5.3.5, 3.5.3.6, 3.5.3.9, 3.5.3.12, 3.5.3.13
   NH3 + Amide => H2O + H+ + Amidines  (cytosol)

296. rxn07846, EC 4.6.1.-
   2 GTP <=> 2 PPi + cdiGMP  (cytosol)

297. cyclic bis(3->5')diguanylate 3-guanylylhydrolase, EC 3.1.4.52
   H2O + cdiGMP <=> 5'-Phosphoguanylyl(3'->5')guanosine  (cytosol)

298. 3-oxoacyl-[acyl-carrier-protein] reductase (n-C12:1), EC 1.1.1.100
   NADPH + H+ + 3-oxo-cis-dodec-5-enoyl-[acyl-carrier protein] => NADP + (R)-3-hydroxy-cis-dodec-5-enoyl-[acyl-carrier protein]  (cytosol)

299. 3-oxoacyl-[acyl-carrier-protein] reductase (n-C14:1), EC 1.1.1.100
   NADPH + H+ + 3-oxo-cis-myristol-7-eoyl-[acyl-carrier protein] => NADP + (R)-3-hydroxy-cis-myristol-7-eoyl-[acyl-carrier protein]  (cytosol)

300. 3-oxoacyl-[acyl-carrier-protein] reductase (n-C16:1), EC 1.1.1.100
   NADPH + H+ + 3-oxo-cis-palm-9-eoyl-[acyl-carrier protein] => NADP + (R)-3-hydroxy-cis-palm-9-eoyl-[acyl-carrier protein]  (cytosol)

301. 3-oxoacyl-[acyl-carrier-protein] reductase (n-C18:0), EC 1.1.1.100
   NADPH + H+ + 3-Oxooctadecanoyl-[acyl-carrier protein] => NADP + R-3-Hydroxyoctadecanoyl-acyl-carrierprotein-  (cytosol)

302. 3-oxoacyl-[acyl-carrier-protein] reductase (n-C18:1), EC 1.1.1.100
   NADPH + H+ + 3-oxo-cis-vacc-11-enoyl-[acyl-carrier protein] => NADP + (R)-3-hydroxy-cis-vacc-11-enoyl-[acyl-carrier protein]  (cytosol)

303. 3-oxoacyl-[acyl-carrier-protein] reductase (n-C4:0), EC 1.1.1.100
   NADPH + H+ + Acetoacetyl-ACP => NADP + (R)-3-Hydroxyacyl-[acyl-carrier protein]  (cytosol)

304. Biotin synthase, EC 2.8.1.6
   S-Adenosyl-L-methionine + S + Dethiobiotin => L-Methionine + H+ + BIOT + 5'-Deoxyadenosine  (cytosol)

305. diacylglycerol kinase (n-C12:0), EC 2.7.1.107
   ATP + 1,2-Diacyl-sn-glycerol didodecanoyl => ADP + 1,2-didodecanoyl-sn-glycerol 3-phosphate  (cytosol)

306. diacylglycerol kinase (n-C14:0), EC 2.7.1.107
   ATP + 1,2-Diacyl-sn-glycerol ditetradecanoyl => ADP + 1,2-ditetradecanoyl-sn-glycerol 3-phosphate  (cytosol)

307. diacylglycerol kinase (n-C14:1), EC 2.7.1.107
   ATP + 1,2-Diacyl-sn-glycerol ditetradec-7-enoyl => ADP + 1,2-ditetradec-7-enoyl-sn-glycerol 3-phosphate  (cytosol)

308. diacylglycerol kinase (n-C16:0), EC 2.7.1.107
   ATP + 1,2-Diacyl-sn-glycerol dihexadecanoyl => ADP + 1,2-dihexadecanoyl-sn-glycerol 3-phosphate  (cytosol)

309. diacylglycerol kinase (n-C16:1), EC 2.7.1.107
   ATP + 1,2-Diacyl-sn-glycerol dihexadec-9-enoyl => ADP + 1,2-dihexadec-9-enoyl-sn-glycerol 3-phosphate  (cytosol)

310. diacylglycerol kinase (n-C18:0), EC 2.7.1.107
   ATP + 1,2-Diacyl-sn-glycerol dioctadecanoyl => ADP + 1,2-dioctadecanoyl-sn-glycerol 3-phosphate  (cytosol)

311. diacylglycerol kinase (n-C18:1), EC 2.7.1.107
   ATP + 1,2-Diacyl-sn-glycerol dioctadec-11-enoyl => ADP + 1,2-dioctadec-11-enoyl-sn-glycerol 3-phosphate  (cytosol)

312. 3-hydroxyacyl-CoA dehydratase (3-hydroxyoctadecanoyl-CoA), EC 4.2.1.17
   H2O + (2E)-Octadecenoyl-CoA => (S)-3-Hydroxyoctadecanoyl-CoA  (cytosol)

313. 3-hydroxyacyl-CoA dehydrogenase (3-oxooctadecanoyl-CoA), EC 1.1.1.35
   NAD + (S)-3-Hydroxyoctadecanoyl-CoA <=> NADH + H+ + 3-Oxostearoyl-CoA  (cytosol)

314. 3-ketoacyl-CoA thiolase, EC 2.3.1.16
   CoA + 3-Oxostearoyl-CoA => Acetyl-CoA + Palmitoyl-CoA  (cytosol)

315. fatty-acid-CoA ligase (decanoate transport via vectoral Co-A coupling), EC 6.2.1.3
   ATP + CoA + H+ + Decanoate => PPi + AMP + Decanoyl-CoA  (cytosol)

316. fatty-acid-CoA ligase (hexanoate transport via vectoral Co-A coupling), EC 6.2.1.3
   ATP + CoA + H+ + Hexanoate => PPi + AMP + Hexanoyl-CoA  (cytosol)

317. fatty-acid-CoA ligase (octanoate transport via vectoral Co-A coupling), EC 6.2.1.3
   ATP + CoA + H+ + octanoate => PPi + AMP + Octanoyl-CoA  (cytosol)

318. Glycerophosphodiester phosphodiesterase (Glycerophosphoserine), EC 3.1.4.46
   H2O + Glycerophosphoserine => L-Serine + Glycerol-3-phosphate  (cytosol)

319. Lysophospholipase L1 (2-acylglycerophosphoethanolamine, n-C12:0) (periplasm), EC 3.1.1.5
   H2O + 1-Acyl-sn-glycero-3-phosphoethanolamine dodecanoyl => H+ + Glycerophosphoethanolamine + ddca  (cytosol)

320. Lysophospholipase L1 (2-acylglycerophosphoethanolamine, n-C14:0) (periplasm), EC 3.1.1.5
   H2O + 1-Acyl-sn-glycero-3-phosphoethanolamine tetradecanoyl => H+ + Glycerophosphoethanolamine + Myristic acid  (cytosol)

321. Lysophospholipase L1 (2-acylglycerophosphoethanolamine, n-C14:1) (periplasm), EC 3.1.1.5
   H2O + 1-Acyl-sn-glycero-3-phosphoethanolamine tetradec-7-enoyl => H+ + Glycerophosphoethanolamine + tetradecenoate  (cytosol)

322. Lysophospholipase L1 (2-acylglycerophosphoethanolamine, n-C16:0) (periplasm), EC 3.1.1.5
   H2O + 1-Acyl-sn-glycero-3-phosphoethanolamine hexadecanoyl => H+ + Palmitate + Glycerophosphoethanolamine  (cytosol)

323. Lysophospholipase L1 (2-acylglycerophosphoethanolamine, n-C16:1) (periplasm), EC 3.1.1.5
   H2O + 1-Acyl-sn-glycero-3-phosphoethanolamine hexadec-9-enoyl => H+ + Glycerophosphoethanolamine + hexadecenoate  (cytosol)

324. Lysophospholipase L1 (2-acylglycerophosphoethanolamine, n-C18:0) (periplasm), EC 3.1.1.5
   H2O + H+ + L-2-Lysophosphatidylethanolamine => Glycerophosphoethanolamine + ocdca  (cytosol)

325. Lysophospholipase L1 (2-acylglycerophosphoethanolamine, n-C18:1) (periplasm), EC 3.1.1.5
   H2O + L-2-Lysophosphatidylethanolamine => H+ + Glycerophosphoethanolamine + octadecenoate  (cytosol)

326. Lysophospholipase L1 (2-acylglycerophosphoglycerol, n-C12:0) (periplasm), EC 3.1.1.5
   H2O + 1-Acyl-sn-glycero-3-phosphoglycerol dodecanoyl => H+ + ddca + Glycerophosphoglycerol  (cytosol)

327. Glycerophosphodiester phosphodiesterase (Glycerophosphoglycerol), EC 3.1.4.46
   H2O + Glycerophosphoglycerol => Glycerol-3-phosphate + Glycerol  (cytosol)

328. Lysophospholipase L1 (2-acylglycerophosphoglycerol, n-C14:0) (periplasm), EC 3.1.1.5
   H2O + 1-Acyl-sn-glycero-3-phosphoglycerol tetradecanoyl => H+ + Glycerophosphoglycerol + Myristic acid  (cytosol)

329. Lysophospholipase L1 (2-acylglycerophosphoglycerol, n-C14:1) (periplasm), EC 3.1.1.5
   H2O + 1-Acyl-sn-glycero-3-phosphoglycerol tetradec-7-enoyl => H+ + Glycerophosphoglycerol + tetradecenoate  (cytosol)

330. Lysophospholipase L1 (2-acylglycerophosphoglycerol, n-C16:0) (periplasm), EC 3.1.1.5
   H2O + 1-Acyl-sn-glycero-3-phosphoglycerol hexadecanoyl => H+ + Palmitate + Glycerophosphoglycerol  (cytosol)

331. Lysophospholipase L1 (2-acylglycerophosphoglycerol, n-C16:1) (periplasm), EC 3.1.1.5
   H2O + 1-Acyl-sn-glycero-3-phosphoglycerol hexadec-9-enoyl => H+ + Glycerophosphoglycerol + hexadecenoate  (cytosol)

332. Lysophospholipase L1 (2-acylglycerophosphoglycerol, n-C18:0) (periplasm), EC 3.1.1.5
   H2O + 1-Acyl-sn-glycero-3-phosphoglycerol octadecanoyl => H+ + ocdca + Glycerophosphoglycerol  (cytosol)

333. Lysophospholipase L1 (2-acylglycerophosphoglycerol, n-C18:1) (periplasm), EC 3.1.1.5
   H2O + 1-Acyl-sn-glycero-3-phosphoglycerol octadec-11-enoyl => H+ + Glycerophosphoglycerol + octadecenoate  (cytosol)

334. Lysophospholipase L2 (2-acylglycerophosphotidate, n-C12:0), EC 3.1.1.5
   H2O + 2-dodecanoyl-sn-glycerol 3-phosphate => H+ + Glycerol-3-phosphate + ddca  (cytosol)

335. Lysophospholipase L2 (2-acylglycerophosphotidate, n-C14:0), EC 3.1.1.5
   H2O + 2-tetradecanoyl-sn-glycerol 3-phosphate => H+ + Glycerol-3-phosphate + Myristic acid  (cytosol)

336. Lysophospholipase L2 (2-acylglycerophosphotidate, n-C14:1), EC 3.1.1.5
   H2O + 2-tetradec-7-enoyl-sn-glycerol 3-phosphate => H+ + Glycerol-3-phosphate + tetradecenoate  (cytosol)

337. Lysophospholipase L2 (2-acylglycerophosphotidate, n-C16:0), EC 3.1.1.5
   H2O + 2-hexadecanoyl-sn-glycerol 3-phosphate => H+ + Glycerol-3-phosphate + Palmitate  (cytosol)

338. Lysophospholipase L2 (2-acylglycerophosphotidate, n-C16:1), EC 3.1.1.5
   H2O + 2-hexadec-9-enoyl-sn-glycerol 3-phosphate => H+ + Glycerol-3-phosphate + hexadecenoate  (cytosol)

339. Lysophospholipase L2 (2-acylglycerophosphotidate, n-C18:0), EC 3.1.1.5
   H2O + 2-octadecanoyl-sn-glycerol 3-phosphate => H+ + Glycerol-3-phosphate + ocdca  (cytosol)

340. Lysophospholipase L2 (2-acylglycerophosphotidate, n-C18:1), EC 3.1.1.5
   H2O + 2-octadec-11-enoyl-sn-glycerol 3-phosphate => H+ + Glycerol-3-phosphate + octadecenoate  (cytosol)

341. Lysophospholipase L2 (2-acylglycerophosphoethanolamine, n-C12:0), EC 3.1.1.5
   H2O + 2-Acyl-sn-glycero-3-phosphoethanolamine dodecanoyl => H+ + Glycerophosphoethanolamine + ddca  (cytosol)

342. Lysophospholipase L2 (2-acylglycerophosphoethanolamine, n-C14:0), EC 3.1.1.5
   H2O + 2-Acyl-sn-glycero-3-phosphoethanolamine tetradecanoyl => H+ + Glycerophosphoethanolamine + Myristic acid  (cytosol)

343. Lysophospholipase L2 (2-acylglycerophosphoethanolamine, n-C14:1), EC 3.1.1.5
   H2O + 2-Acyl-sn-glycero-3-phosphoethanolamine tetradec-7-enoyl => H+ + Glycerophosphoethanolamine + tetradecenoate  (cytosol)

344. Lysophospholipase L2 (2-acylglycerophosphoethanolamine, n-C16:0), EC 3.1.1.5
   H2O + 2-Acyl-sn-glycero-3-phosphoethanolamine (n-C16:0) => H+ + Palmitate + Glycerophosphoethanolamine  (cytosol)

345. Lysophospholipase L2 (2-acylglycerophosphoethanolamine, n-C16:1), EC 3.1.1.5
   H2O + 2-Acyl-sn-glycero-3-phosphoethanolamine hexadec-9-enoyl => H+ + Glycerophosphoethanolamine + hexadecenoate  (cytosol)

346. Lysophospholipase L2 (2-acylglycerophosphoethanolamine, n-C18:0), EC 3.1.1.5
   H2O + 2-Acyl-sn-glycero-3-phosphoethanolamine (n-C18:0) => H+ + Glycerophosphoethanolamine + ocdca  (cytosol)

347. Lysophospholipase L2 (2-acylglycerophosphoethanolamine, n-C18:1), EC 3.1.1.5
   H2O + 2-Acyl-sn-glycero-3-phosphoethanolamine octadec-11-enoyl => H+ + Glycerophosphoethanolamine + octadecenoate  (cytosol)

348. Lysophospholipase L2 (2-acylglycerophosphoglycerol, n-C12:0), EC 3.1.1.5
   H2O + 2-Acyl-sn-glycero-3-phosphoglycerol dodecanoyl => H+ + ddca + Glycerophosphoglycerol  (cytosol)

349. Lysophospholipase L2 (2-acylglycerophosphoglycerol, n-C14:0), EC 3.1.1.5
   H2O + 2-Acyl-sn-glycero-3-phosphoglycerol tetradecanoyl => H+ + Glycerophosphoglycerol + Myristic acid  (cytosol)

350. Lysophospholipase L2 (2-acylglycerophosphoglycerol, n-C14:1), EC 3.1.1.5
   H2O + 2-Acyl-sn-glycero-3-phosphoglycerol tetradec-7-enoyl => H+ + Glycerophosphoglycerol + tetradecenoate  (cytosol)

351. Lysophospholipase L2 (2-acylglycerophosphoglycerol, n-C16:0), EC 3.1.1.5
   H2O + 2-Acyl-sn-glycero-3-phosphoglycerol hexadecanoyl => H+ + Palmitate + Glycerophosphoglycerol  (cytosol)

352. Lysophospholipase L2 (2-acylglycerophosphoglycerol, n-C16:1), EC 3.1.1.5
   H2O + 2-Acyl-sn-glycero-3-phosphoglycerol hexadec-9-enoyl => H+ + Glycerophosphoglycerol + hexadecenoate  (cytosol)

353. Lysophospholipase L2 (2-acylglycerophosphoglycerol, n-C18:0), EC 3.1.1.5
   H2O + 2-Acyl-sn-glycero-3-phosphoglycerol octadecanoyl => H+ + ocdca + Glycerophosphoglycerol  (cytosol)

354. Lysophospholipase L2 (2-acylglycerophosphoglycerol, n-C18:1), EC 3.1.1.5
   H2O + 2-Acyl-sn-glycero-3-phosphoglycerol octadec-11-enoyl => H+ + Glycerophosphoglycerol + octadecenoate  (cytosol)

355. Lysyl-tRNA synthetase, EC 6.1.1.6
   ATP + L-Lysine + H+ + tRNA(Lys) => PPi + AMP + L-Lysine-tRNA (Lys)  (cytosol)

356. murein L,D-carboxypeptidase (murein5px4p) (periplasm), EC 3.4.17.13
   H2O + two disacharide linked murein units, pentapeptide crosslinked tetrapeptide (A2pm->D-ala) (middle of chain) <=> Ala-Ala + two disacharide linked murein units, tripeptide crosslinked tetrapeptide (A2pm->D-ala) (middle of chain)  (cytosol)

357. murein L,D-carboxypeptidase (murein5p5p) (periplasm), EC 3.4.17.13
   H2O + two linked disacharide pentapeptide murein units (uncrosslinked, middle of chain) <=> Ala-Ala + two linked disacharide pentapeptide and tripeptide murein units (uncrosslinked, middle of chain)  (cytosol)

358. 5'-nucleotidase (dIMP), EC 3.1.3.5
   H2O + dIMP => Phosphate + H+ + Deoxyinosine  (cytosol)

359. Nucleoside triphosphate tripolyhydrolase, EC 3.1.5.1
   H2O + GTP => H+ + Guanosine + Triphosphate  (cytosol)

360. polyphosphate kinase, EC 2.7.4.1
   ATP + Phosphate + H+ <=> ADP + PPi  (cytosol)

361. UDP-N-acetyl-D-glucosamine pyrophosphohydrolase (periplasm), EC 3.6.1.45
   H2O + UDP-N-acetylglucosamine => UMP + N-Acetyl-D-glucosamine1-phosphate  (cytosol)

362. UDPgalactose pyrophosphohydrolase, EC 3.6.1.45
   H2O + UDP-galactose => UMP + D-Galactose 1-phosphate  (cytosol)

363. UDP-D-glucuronate pyrophosphohydrolase (periplasm), EC 3.6.1.45
   H2O + UDPglucuronate => UMP + D-Glucuronate 1-phosphate  (cytosol)

364. 1,4-alpha-glucan branching enzyme, EC 2.4.1.18
   Amylose <=> Glycogen  (cytosol)

365. cpd00155 phosphorylase, EC 2.4.1.1
   Phosphate + H+ + Glycogen <=> Glucose-1-phosphate + glycogen(n-1)  (cytosol)

366. glycogen phosphorylase, EC 2.4.1.1
   Phosphate + H+ + branching glycogen <=> Glucose-1-phosphate + glycogen(n-1)branch  (cytosol)

367. glycogen synthase (ADPGlc), EC 2.4.1.21
   ADPglucose + glycogen(n-1) <=> ADP + Glycogen  (cytosol)

368. 1,4-alpha-glucan branching enzyme (glycogen -> bglycogen), EC 2.4.1.18
   Glycogen <=> branching glycogen  (cytosol)

369. glycogen synthase (UDPGlc), EC 2.4.1.11
   UDP-glucose + glycogen(n-1) <=> UDP + Glycogen  (cytosol)

370. methyisocitrate lyase, mitochondrial, EC 4.1.3.30
   2-Methylcitrate => Pyruvate + Succinate  (cytosol)

371. glutamate-5-semialdehyde dehydrogenase, EC 1.2.1.41
   NADH + L-Glutamyl 5-phosphate <=> NAD + Phosphate + L-Glutamate5-semialdehyde  (cytosol)

372. fatty-acid--CoA ligase (n-C26:0), peroxisomal, EC 6.2.1.3
   ATP + CoA + H+ + hexacosanoate => PPi + AMP + Hexacosanoyl-CoA  (cytosol)

373. fatty-acid--CoA ligase (n-C24:0), peroxisomal, EC 6.2.1.3
   ATP + CoA + H+ + tetracosanoate => PPi + AMP + Lignoceroyl-CoA  (cytosol)

374. fatty-acyl-ACP hydrolase, EC 3.1.2.14
   H2O + Octadecynoyl-ACP => H+ + ACP + octadecynoate  (cytosol)

375. fatty-acid--CoA ligase (octadecynoate), EC 6.2.1.3
   ATP + CoA + H+ + octadecynoate => PPi + AMP + Octadecynoyl-CoA  (cytosol)

376. 3-hydroxyacyl-CoA dehydrogenase (3-oxohexacosyl-CoA), peroxisomal, EC 1.1.1.35
   NADH + H+ + 3-Oxohexacosyl-CoA => NAD + (S)-3-Hydroxyhexacosyl-CoA  (cytosol)

377. 3-hydroxyacyl-CoA dehydratase (3-hydroxyhexacosyl-CoA), peroxisomal, EC 4.2.1.17
   H2O + trans-Hexacos-2-enoyl-CoA <=> (S)-3-Hydroxyhexacosyl-CoA  (cytosol)

378. acetyl-CoA acyltransferase (tetracosanoyl-CoA), peroxisomal, EC 2.3.1.16
   CoA + 3-Oxohexacosyl-CoA => Acetyl-CoA + Lignoceroyl-CoA  (cytosol)

379. biotin synthase, EC 2.8.1.6
   S + Dethiobiotin => 2 H+ + BIOT  (cytosol)

380. 4-amino-5-hydroxymethyl-2-methylpyrimidine synthetase
   AIR => Phosphate + Glycolaldehyde + Toxopyrimidine  (cytosol)

381. dihydroxy-acid dehydratase (2,3-dihydroxy-3-methylpentanoate), EC 4.2.1.9
   2,3-Dihydroxy-3-methylvalerate => H2O + (R)-2-Oxo-3-methylpentanoate  (cytosol)

382. xylan 1,4-beta-xylosidase, EC 3.2.1.37
   H2O + 1,4-beta-D-Xylan <=> Xylose  (cytosol)

383. fatty-acid--CoA ligase (Iso-C16:1), EC 6.2.1.3
   ATP + CoA + Fatty acid (Iso-C16:1) => PPi + AMP + Iso-C16:1 CoA  (cytosol)

384. fatty-acid--CoA ligase (anteiso-C17:1), EC 6.2.1.3
   ATP + CoA + Fatty acid (Anteiso-C17:1) => PPi + AMP + Anteiso-C17:1 CoA  (cytosol)

385. fatty-acid--CoA ligase (Iso-C17:1), EC 6.2.1.3
   ATP + CoA + Fatty acid (Iso-C17:1) => PPi + AMP + Iso-C17:1 CoA  (cytosol)

386. dCMP deaminase (CMP), EC 3.5.4.12
   H2O + CMP + H+ => NH3 + UMP  (cytosol)

387. NAD kinase (GTP), EC 2.7.1.23
   NAD + GTP => NADP + GDP  (cytosol)

388. NAD kinase (dGTP), EC 2.7.1.23
   NAD + dGTP => NADP + dGDP  (cytosol)

389. NAD kinase (dTTP), EC 2.7.1.23
   NAD + TTP => NADP + dTDP  (cytosol)

390. cob(I)alamin adenosyltransferase, EC 2.5.1.17
   H2O + ATP + Cbl <=> Phosphate + PPi + Calomide  (cytosol)

391. CDP-glycerol:poly(glycerophosphate) glycerophosphotransferase, EC 2.7.8.12
   45 CDPglycerol + N-Acetyl-beta-D-mannosaminyl-1,4-N-acetyl-D- glucosaminyldiphosphoundecaprenol => 45 CMP + Prenol-45n teichoic acid  (cytosol)

392. Poly(glycerol-phosphate) alpha-glucosyltransferase, EC 2.4.1.52
   45 UDP-glucose + Prenol-45n teichoic acid => 45 UDP + Prenol-45n teichoic acid-glucose substituted  (cytosol)

393. Teichoic acid (unsubstituted) export, EC 3.6.3.40
   Prenol-45n teichoic acid + Peptidoglycan polymer (n-1 subunits) => Undecaprenylphosphate + glycerol teichoic acid (n=45), linked, unsubstituted  (cytosol)

394. isoheptadecanoyl-Diacylglycerol kinase, EC 2.7.1.107
   ATP + 1,2-Diisoheptadecanoyl-sn-glycerol => ADP + 1,2-diisoheptadecanoyl-sn-glycerol 3-phosphate  (cytosol)

395. anteisoheptadecanoyl-Diacylglycerol kinase, EC 2.7.1.107
   ATP + 1,2-Dianteisoheptadecanoyl-sn-glycerol => ADP + 1,2-dianteisoheptadecanoyl-sn-glycerol 3-phosphate  (cytosol)

396. isotetradecanoyl-Diacylglycerol kinase, EC 2.7.1.107
   ATP + 1,2-Diisotetradecanoyl-sn-glycerol => ADP + 1,2-diisotetradecanoyl-sn-glycerol 3-phosphate  (cytosol)

397. isopentadecanoyl-Diacylglycerol kinase, EC 2.7.1.107
   ATP + 1,2-Diisopentadecanoyl-sn-glycerol => ADP + 1,2-diisopentadecanoyl-sn-glycerol 3-phosphate  (cytosol)

398. anteisopentadecanoyl-Diacylglycerol kinase, EC 2.7.1.107
   ATP + 1,2-Dianteisopentadecanoyl-sn-glycerol => ADP + 1,2-dianteisopentadecanoyl-sn-glycerol 3-phosphate  (cytosol)

399. isohexadecanoyl-Diacylglycerol kinase, EC 2.7.1.107
   ATP + 1,2-Diisohexadecanoyl-sn-glycerol => ADP + 1,2-diisohexadecanoyl-sn-glycerol 3-phosphate  (cytosol)

400. palmitoyl-lipoteichoic acid synthesis (n=24), linked, unsubstituted, EC 2.7.8.12
   24 CDPglycerol + Diglucosyl-1,2 dipalmitoylglycerol => 24 CMP + Palmitoyllipoteichoic acid (n=24), linked, unsubstituted  (cytosol)

401. palmitoyl-lipoteichoic acid synthesis (n=24), linked, glucose substituted, EC 2.4.1.52
   24 UDP-glucose + Palmitoyllipoteichoic acid (n=24), linked, unsubstituted => 24 UDP + Palmitoyllipoteichoic acid (n=24), linked, glucose substituted  (cytosol)

402. myristoyl-lipoteichoic acid synthesis (n=24), linked, unsubstituted, EC 2.7.8.12
   24 CDPglycerol + Diglucosyl-1,2 dimyristoylglycerol => 24 CMP + Myristoyllipoteichoic acid (n=24), linked, unsubstituted  (cytosol)

403. myristoyl-lipoteichoic acid synthesis (n=24), linked, glucose substituted, EC 2.4.1.52
   24 UDP-glucose + Myristoyllipoteichoic acid (n=24), linked, unsubstituted => 24 UDP + Myristoyllipoteichoic acid (n=24), linked, glucose substituted  (cytosol)

404. stearoyl-lipoteichoic acid synthesis (n=24), linked, unsubstituted, EC 2.7.8.12
   24 CDPglycerol + Diglucosyl-1,2 distearoylglycerol => 24 CMP + Stearoyllipoteichoic acid (n=24), linked, unsubstituted  (cytosol)

405. stearoyl-lipoteichoic acid synthesis (n=24), linked, glucose substituted, EC 2.4.1.52
   24 UDP-glucose + Stearoyllipoteichoic acid (n=24), linked, unsubstituted => 24 UDP + Stearoyllipoteichoic acid (n=24), linked, glucose substituted  (cytosol)

406. isoheptadecanoyl-lipoteichoic acid synthesis (n=24), linked, unsubstituted, EC 2.7.8.12
   24 CDPglycerol + Diglucosyl-1,2 diisoheptadecanoylglycerol => 24 CMP + Isoheptadecanoyllipoteichoic acid (n=24), linked, unsubstituted  (cytosol)

407. isoheptadecanoyl-lipoteichoic acid synthesis (n=24), linked, glucose substituted, EC 2.4.1.52
   24 UDP-glucose + Isoheptadecanoyllipoteichoic acid (n=24), linked, unsubstituted => 24 UDP + Isoheptadecanoyllipoteichoic acid (n=24), linked, glucose substituted  (cytosol)

408. anteisoheptadecanoyl-lipoteichoic acid synthesis (n=24), linked, unsubstituted, EC 2.7.8.12
   24 CDPglycerol + Diglucosyl-1,2 dianteisoheptadecanoylglycerol => 24 CMP + Anteisoheptadecanoyllipoteichoic acid (n=24), linked, unsubstituted  (cytosol)

409. anteisoheptadecanoyl-lipoteichoic acid synthesis (n=24), linked, glucose substituted, EC 2.4.1.52
   24 UDP-glucose + Anteisoheptadecanoyllipoteichoic acid (n=24), linked, unsubstituted => 24 UDP + Anteisoheptadecanoyllipoteichoic acid (n=24), linked, glucose substituted  (cytosol)

410. isotetradecanoyl-lipoteichoic acid synthesis (n=24), linked, unsubstituted, EC 2.7.8.12
   24 CDPglycerol + Diglucosyl-1,2 diisotetradecanoylglycerol => 24 CMP + Isotetradecanoyllipoteichoic acid (n=24), linked, unsubstituted  (cytosol)

411. isotetradecanoyl-lipoteichoic acid synthesis (n=24), linked, glucose substituted, EC 2.4.1.52
   24 UDP-glucose + Isotetradecanoyllipoteichoic acid (n=24), linked, unsubstituted => 24 UDP + Isotetradecanoyllipoteichoic acid (n=24), linked, glucose substituted  (cytosol)

412. isopentadecanoyl-lipoteichoic acid synthesis (n=24), linked, unsubstituted, EC 2.7.8.12
   24 CDPglycerol + Diglucosyl-1,2 diisopentadecanoylglycerol => 24 CMP + Isopentadecanoyllipoteichoic acid (n=24), linked, unsubstituted  (cytosol)

413. isopentadecanoyl-lipoteichoic acid synthesis (n=24), linked, glucose substituted, EC 2.4.1.52
   24 UDP-glucose + Isopentadecanoyllipoteichoic acid (n=24), linked, unsubstituted => 24 UDP + Isopentadecanoyllipoteichoic acid (n=24), linked, glucose substituted  (cytosol)

414. anteisopentadecanoyl-lipoteichoic acid synthesis (n=24), linked, unsubstituted, EC 2.7.8.12
   24 CDPglycerol + Diglucosyl-1,2 dianteisopentadecanoylglycerol => 24 CMP + Anteisopentadecanoyllipoteichoic acid (n=24), linked, unsubstituted  (cytosol)

415. anteisopentadecanoyl-lipoteichoic acid synthesis (n=24), linked, glucose substituted, EC 2.4.1.52
   24 UDP-glucose + Anteisopentadecanoyllipoteichoic acid (n=24), linked, unsubstituted => 24 UDP + Anteisopentadecanoyllipoteichoic acid (n=24), linked, glucose substituted  (cytosol)

416. isohexadecanoyl-lipoteichoic acid synthesis (n=24), linked, unsubstituted, EC 2.7.8.12
   24 CDPglycerol + Diglucosyl-1,2 diisohexadecanoylglycerol => 24 CMP + Isohexadecanoyllipoteichoic acid (n=24), linked, unsubstituted  (cytosol)

417. isohexadecanoyl-lipoteichoic acid synthesis (n=24), linked, glucose substituted, EC 2.4.1.52
   24 UDP-glucose + Isohexadecanoyllipoteichoic acid (n=24), linked, unsubstituted => 24 UDP + Isohexadecanoyllipoteichoic acid (n=24), linked, glucose substituted  (cytosol)

418. fatty-acid--CoA ligase (Iso-C14:0), EC 6.2.1.3
   ATP + CoA + H+ + fa1 => PPi + AMP + Iso-C14:0 CoA  (cytosol)

419. fatty-acid--CoA ligase (anteiso-C15:0), EC 6.2.1.3
   ATP + CoA + H+ + fa4 => PPi + AMP + Anteiso-C15:0 CoA  (cytosol)

420. fatty-acid--CoA ligase (Iso-C15:0), EC 6.2.1.3
   ATP + CoA + H+ + fa3 => PPi + AMP + Iso-C15:0 CoA  (cytosol)

421. fatty-acid--CoA ligase (Iso-C16:0), EC 6.2.1.3
   ATP + CoA + H+ + fa6 => PPi + AMP + Iso-C16:0 CoA  (cytosol)

422. fatty-acid--CoA ligase (anteiso-C17:0), EC 6.2.1.3
   ATP + CoA + H+ + fa12 => PPi + AMP + Anteiso-C17:0 CoA  (cytosol)

423. fatty-acid--CoA ligase (Iso-C17:0), EC 6.2.1.3
   ATP + CoA + H+ + fa11 => PPi + AMP + Iso-C17:0 CoA  (cytosol)

424. S-Adenosyl-L-methionine:tRNA (uracil-5-)-methyltransferase, EC 2.1.1.35
   S-Adenosyl-L-methionine + tRNA uridine => S-Adenosyl-homocysteine + H+ + tRNA containing thymine  (cytosol)

425. S-Adenosyl-L-methionine:tRNA (guanine-N1-)-methyltransferase, EC 2.1.1.31
   S-Adenosyl-L-methionine + tRNA guanine => S-Adenosyl-homocysteine + H+ + tRNA containing N1-methylguanine  (cytosol)

426. S-Adenosyl-L-methionine:tRNA (guanine-N7-)-methyltransferase, EC 2.1.1.33
   S-Adenosyl-L-methionine + tRNA guanine => S-Adenosyl-homocysteine + tRNA containing N7-methylguanine  (cytosol)

427. rxn11599, EC 3.5.2.6
   H2O + Penicillin G => H+ + Benzylpenicilloic acid  (cytosol)

428. S-Adenosyl-L-methionine:tRNA (uracil-5-)-methyltransferase, EC 2.1.1.35
   S-Adenosyl-L-methionine + tRNA UpsiC => S-Adenosyl-homocysteine + H+ + tRNA TpsiC  (cytosol)

429. ferrochelatase
   Fe2+ + Protoporphyrin <=> Heme + 2 H+  (cytosol)

430. adenine phosphoribosyltransferase, EC 2.4.2.7
   PPi + AICAR <=> PRPP + C04051  (cytosol)

431. 3-Hydroxybutyryl-CoA-hydratase
   H2O + Crotonyl-CoA <=> 3-Hydroxybutyryl-CoA  (cytosol)

432. 3-Hydroxybutyryl-CoA-reductase
   NAD + 3-Hydroxybutyryl-CoA <=> NADH + H+ + Acetoacetyl-CoA  (cytosol)

433. ferredoxin-NADP reductase, EC 1.18.1.2
   NADP + H+ + ferrodoxin (reduced form 4:2) <=> NADPH + ferrodoxin (oxidized form 4:2)  (cytosol)

434. proline oxidase, EC 1.5.1.2
   L-Proline + Ubiquinone-8 => H+ + 1-Pyrroline-5-carboxylate + Ubiquinol-8  (cytosol)

435. Spermidine dehydrogenase
   4-Aminobutanal + 1,3-Propanediamine + FADH2 => H2O + FAD + Spermidine  (cytosol)

436. Peptidoglycan subunit synthesis
   2 Undecaprenyl-diphospho-N-acetylmuramoyl--N-acetylglucosamine-L-ala-D-glu-meso-2-6-diaminopimeloyl-D-ala-D-ala => 2 H+ + 2 Bactoprenyl diphosphate + two linked disacharide pentapeptide murein units (uncrosslinked, middle of chain)  (cytosol)

437. ATP:N-acetyl-D-hexosamine 1-phosphotransferase, EC 2.7.1.162
   ATP + N-Acetyl-D-hexosamine <=> ADP + N-Acetyl-alpha-D-hexosamine 1-phosphate  (cytosol)

438. [enzyme]-S-sulfanylcysteine:tRNA-uridine sulfurtransferase(ATP-hydrolysing), EC 2.8.1.4
   ATP + tRNA uridine + C15812 <=> PPi + AMP + C15811 + tRNA containing s2U  (cytosol)

439. ATP:[protein]-L-tyrosine O-phosphotransferase (receptor-type), EC 2.7.10.1, 2.7.10.2, 2.7.12.1, 2.7.12.2
   ATP + Protein tyrosine => ADP + Protein tyrosine phosphate  (cytosol)

440. Protein-tyrosine-phosphate phosphohydrolase, EC 3.1.3.48
   H2O + Protein tyrosine phosphate => Phosphate + H+ + Protein tyrosine  (cytosol)